One subsystem of AGORA2 Bacteroides ovatus SD CC 2a, a genome-scale metabolic model of Bacteroides ovatus SD CC 2a, version 2.01: 14 reactions and 16 genes.

reaction | equation | compartment | EC | gene rule | PMID
3,4-Dihydroxy-2-butanone-4-phosphate synthase | D-ribulose 5-phosphate(2-) -> 3,4-dihydroxy-2-butanone 4-phosphate + Formate + proton | cytosol | 4.1.99.12 | 702444.3.2226_6.peg | -
riboflavin synthase | 4-(1-D-Ribitylamino)-5-aminouracil + 3,4-dihydroxy-2-butanone 4-phosphate -> 6,7-Dimethyl-8-(1-D-ribityl)lumazine + 2 Water + hydrogenphosphate | cytosol | 2.5.1.9 | 702444.3.3811_8.peg | -
riboflavin synthase | 2 6,7-Dimethyl-8-(1-D-ribityl)lumazine -> 4-(1-D-Ribitylamino)-5-aminouracil + Riboflavin | cytosol | 2.5.1.9 | 702444.3.4909_10.peg | -
Riboflavin Kinase | ATP + Riboflavin -> ADP + FMN + proton | cytosol | 2.7.1.26 | 702444.3.4219_17_19.peg | -
FMN Adenylyltransferase | ATP + FMN + proton -> Flavin adenine dinucleotide oxidized + Diphosphate | cytosol | 2.7.7.2 | 702444.3.4219_17_19.peg | -
FMN reductase | FMN + proton + Nicotinamide adenine dinucleotide phosphate - reduced -> Reduced FMN + Nicotinamide adenine dinucleotide phosphate | cytosol | 1.5.1.29 | 702444.3.peg.34 | -
diaminohydroxyphosphoribosylaminopryrimidine deaminase (25drapp) | 2,5-Diamino-6-(ribosylamino)-4-(3H)-pyrimidinone 5-phosphate + Water + proton -> 5-Amino-6-(5-phosphoribosylamino)uracil + Ammonium | cytosol | 3.5.4.26 | 702444.3."484_2_5.peg or 702444.3.883_2_5".peg | -
5-amino-6-(5-phosphoribosylamino)uracil reductase | 5-Amino-6-(5-phosphoribosylamino)uracil + proton + Nicotinamide adenine dinucleotide phosphate - reduced -> 5-Amino-6-(5-phosphoribitylamino)uracil + Nicotinamide adenine dinucleotide phosphate | cytosol | 1.1.1.193 | 702444.3."484_2_5.peg or 702444.3.883_2_5".peg | -
pyrimidine phosphatase | 5-Amino-6-(5-phosphoribitylamino)uracil + Water -> 4-(1-D-Ribitylamino)-5-aminouracil + hydrogenphosphate | cytosol | 3.1.3.- | - | -
Ferroxidase | 4 Fe2+ + 4 proton + O2 -> 4 Fe3+ + 2 Water | cytosol | 1.16.3.1 | 702444.3.peg.2366 | -
GTP cyclohydrolase II | GTP + 3 Water -> 2,5-Diamino-6-hydroxy-4-(5-phosphoribosylamino)-pyrimidine + Formate + 2 proton + Diphosphate | cytosol | 3.5.4.25 | 702444.3.2226_6.peg | -
diaminohydroxyphosphoribosylaminopyrimidine deaminase | 2,5-Diamino-6-hydroxy-4-(5-phosphoribosylamino)-pyrimidine + Water + proton -> 5-Amino-6-(5-phosphoribosylamino)uracil + Ammonium | cytosol | 3.5.4.26 | (702444.3.peg.484 and 702444.3.peg.883) or (702444.3.peg.484 and 702444.3.peg.883) | -
GTP diphosphokinase | ATP + GTP -> AMP + Guanosine 3-diphosphate 5-triphosphate + proton | cytosol | 2.7.6.5 | (702444.3.peg.2757 and 702444.3.peg.2758) or 702444.3.peg.4462 | -
5-Nucleotidase (dTMP) | Water + NMN -> hydrogenphosphate + N-Ribosylnicotinamide | cytosol | 3.1.3.35, 3.1.3.5, 3.1.3.89 | (702444.3.peg.2615 and 702444.3.peg.2616) or 702444.3.peg.3994 | -

Genes: 702444.3."484_2_5.peg, 702444.3.883_2_5".peg, 702444.3.2226_6.peg, 702444.3.peg.484, 702444.3.peg.883, 702444.3.peg.2366, 702444.3.4219_17_19.peg, 702444.3.peg.34, 702444.3.peg.2757, 702444.3.peg.2758, 702444.3.peg.4462, 702444.3.peg.2615, 702444.3.peg.2616, 702444.3.peg.3994, 702444.3.3811_8.peg, 702444.3.4909_10.peg

Subsystem: Vitamin B2 metabolism